Amino Sugar and Nucleotide Sugar Metabolism III (SMP0430774)

Organism: Methylibium sp. Pch-M
Category: Metabolite Pathway / Metabolic
Propagated by homology from SMP0000914

Description:
The synthesis of amino sugars and nucleotide sugars starts with the phosphorylation of N-Acetylmuramic acid (MurNac) through its transport from the periplasmic space to the cytoplasm. Once in the cytoplasm, MurNac and water undergo a reversible reaction catalyzed by N-acetylmuramic acid 6-phosphate etherase, producing a D-lactic acid and N-Acetyl-D-Glucosamine 6-phosphate. This latter compound can also be introduced into the cytoplasm through a phosphorylating PTS permase in the inner membrane that allows for the transport of N-Acetyl-D-glucosamine from the periplasmic space. N-Acetyl-D-Glucosamine 6-phosphate can also be obtained from chitin dependent reactions. Chitin is hydrated through a bifunctional chitinase to produce chitobiose. This in turn gets hydrated by a beta-hexosaminidase to produce N-acetyl-D-glucosamine. The latter undergoes an atp dependent phosphorylation leading to the production of N-Acetyl-D-Glucosamine 6-phosphate. N-Acetyl-D-Glucosamine 6-phosphate is then be deacetylated in order to produce Glucosamine 6-phosphate through a N-acetylglucosamine-6-phosphate deacetylase. This compound can either be isomerized or deaminated into Beta-D-fructofuranose 6-phosphate through a glucosamine-fructose-6-phosphate aminotransferase and a glucosamine-6-phosphate deaminase respectively. Glucosamine 6-phosphate undergoes a reversible reaction to glucosamine 1 phosphate through a phosphoglucosamine mutase. This compound is then acetylated through a bifunctional protein glmU to produce a N-Acetyl glucosamine 1-phosphate. N-Acetyl glucosamine 1-phosphate enters the nucleotide sugar synthesis by reacting with UTP and hydrogen ion through a bifunctional protein glmU releasing pyrophosphate and a Uridine diphosphate-N-acetylglucosamine.This compound can either be isomerized into a UDP-N-acetyl-D-mannosamine or undergo a reaction with phosphoenolpyruvic acid through UDP-N-acetylglucosamine 1-carboxyvinyltransferase releasing a phosphate and a UDP-N-Acetyl-alpha-D-glucosamine-enolpyruvate. UDP-N-acetyl-D-mannosamine undergoes a NAD dependent dehydrogenation through a UDP-N-acetyl-D-mannosamine dehydrogenase, releasing NADH, a hydrogen ion and a UDP-N-Acetyl-alpha-D-mannosaminuronate, This compound is then used in the production of enterobacterial common antigens. UDP-N-Acetyl-alpha-D-glucosamine-enolpyruvate is reduced through a NADPH dependent UDP-N-acetylenolpyruvoylglucosamine reductase, releasing a NADP and a UDP-N-acetyl-alpha-D-muramate. This compound is involved in the D-glutamine and D-glutamate metabolism.